Gut microbiome atlas model msp_0334: Phosphonate and phosphinate metabolism
Organism: Erysipelotrichaceae bacterium 5 2 54FAA / [Eubacterium] sp. 3 1 31 (metagenomic species pangenome msp_0334)
4 reactions.
The model file names no subsystems; reactions are grouped by the subsystem or pathway that their identifiers have in BiGG, VMH, KEGG or MetaCyc, so a group may be only a fragment of its pathway.

reaction | equation | compartment | EC | gene rule | PMID
rxn00462: Phosphoenolpyruvate 2,3-phosphonomutase | Phosphoenolpyruvate -> H+ + 3-Phosphonopyruvate | cytosol | 5.4.2.9 | - | -
rxn02845: 3-phosphonopyruvate carboxy-lyase | H+ + 3-Phosphonopyruvate -> CO2 + Phosphonoacetaldehyde | cytosol | 4.1.1.82 | - | -
rxn02900: (2-Aminoethyl)phosphonate:pyruvate aminotransferase | Pyruvate + Ciliatine <-> L-Alanine + Phosphonoacetaldehyde | cytosol | 2.6.1.37 | - | -
rxn14043: acetyl-CoA:demethylphosphinothricin N-acetyltransferase | Acetyl-CoA + Demethylphosphinothricin <-> CoA + N-Adpt | cytosol | 2.3.1.-, 2.3.1.183 | - | -